Butanoate metabolism in Staphylococcus epidermidis NIHLM018
Subsystem of AGORA2 Staphylococcus epidermidis NIHLM018, a genome-scale metabolic model of Staphylococcus epidermidis NIHLM018, version 2.01. It holds 6 reactions and 11 genes.

reaction | equation | compartment | EC | gene rule | PMID
2-hydroxyglutarate dehydrogenase | 2-Oxoglutarate + H+ + NADH <-> 2-hydroxyglutarate + NAD+ | cytosol | 1.1.99.2 | WP_002501817.1 | -
acetolactate decarboxylase | (S)-2-Acetolactate + H+ -> (R)-Acetoin + CO2 | cytosol | 4.1.1.5 | budA or HMPREF9979_RS06640 | -
acetoin dehydrogenase complex | (R)-Acetoin + CoA + NAD+ <-> Acetaldehyde + Acetyl-CoA + H+ + NADH | cytosol | 2.3.1.190 | HMPREF9979_RS05230 and HMPREF9979_RS05235 and HMPREF9979_RS05240 and HMPREF9979_RS05245 | -
R R butanediol dehydrogenase | R R 2 3 Butanediol + NAD+ <-> (R)-Acetoin + H+ + NADH | cytosol | 1.1.1.4 | HMPREF9979_RS06310 | -
acyl-CoA dehydrogenase (butanoyl-CoA) | crotonoyl-CoA(4-) + H+ + NADH <-> Butanoyl-CoA + NAD+ | cytosol | 1.3.8.1 | HMPREF9979_RS00610 or WP_010959264.1 | -
(S,S)-Butane-2,3-diol:NAD+ oxidoreductase | (S,S)-2,3-Butanediol + NAD+ <-> (S)-Acetoin + H+ + NADH | cytosol | 1.1.1.76 | HMPREF9979_RS05495 | -